AGORA 1.03 Afipia birgiae 34632: Glycolysis/gluconeogenesis
Organism: Afipia birgiae 34632
29 reactions and 38 genes.

1. alcohol dehydrogenase (ethanol) (ALCD2x), EC 1.1.1.1, 1.1.1.71
   ethanol + Nicotinamide adenine dinucleotide ⇌ acetaldehyde + proton + Nicotinamide adenine dinucleotide - reduced  (cytosol)
   Genes: (g.25402.CDS.2992 or g.25402.CDS.2826 or g.25402.CDS.483 or g.25402.CDS.2244 or g.25402.CDS.3683) or (g.25402.CDS.3683 or g.25402.CDS.2992 or g.25402.CDS.2826 or g.25402.CDS.483 or g.25402.CDS.2244)

2. Aldehyde Dehydrogenase (Acetaldehyde, NAD) (ALDD2x), EC 1.2.1.3, 1.2.1.5
   acetaldehyde + Water + Nicotinamide adenine dinucleotide → acetate + 2 proton + Nicotinamide adenine dinucleotide - reduced  (cytosol)
   Genes: g.25402.CDS.1457 or g.25402.CDS.987 or g.25402.CDS.4804 or g.25402.CDS.706 or g.25402.CDS.767

3. Acetate:CoA ligase (ADP-forming) (ACCOAL2)
   acetate + ATP + Coenzyme A ⇌ Acetyl-CoA + ADP + hydrogenphosphate  (cytosol)
   Genes: g.25402.CDS.3814

4. pyruvate dehydrogenase (dihydrolipoamide) reversible (PDHbr), EC 2.3.1.12, 2.3.1.168
   S-Acetyldihydrolipoamide + Coenzyme A ⇌ Acetyl-CoA + dihydrolipoamide  (cytosol)
   Genes: g.25402.CDS.1795

5. pyruvate dehydrogenase (dihydrolipoamide dehydrogenase) (PDHc)
   dihydrolipoamide + Nicotinamide adenine dinucleotide → proton + lipoamide + Nicotinamide adenine dinucleotide - reduced  (cytosol)
   Genes: g.25402.CDS.4260 or g.25402.CDS.1492

6. pyruvate dehydrogenase (lipoamide) (PDHa), EC 1.2.4.1
   proton + lipoamide + pyruvate → S-Acetyldihydrolipoamide + carbon dioxide  (cytosol)

7. Acetyl Coenzyme A Synthetase (ACS), EC 6.2.1.1
   acetate + ATP + Coenzyme A → Acetyl-CoA + AMP + Diphosphate  (cytosol)
   Genes: g.25402.CDS.2437 or g.25402.CDS.113 or g.25402.CDS.4470 or g.25402.CDS.4799

8. aldehyde dehydrogenase D glyceraldehyde NAD (ALDD8x)
   D-Glyceraldehyde + Water + Nicotinamide adenine dinucleotide → D-glycerate + 2 proton + Nicotinamide adenine dinucleotide - reduced  (cytosol)
   Genes: g.25402.CDS.987 or g.25402.CDS.4804 or g.25402.CDS.1457 or g.25402.CDS.706 or g.25402.CDS.767

9. Enolase (ENO), EC 4.2.1.11
   D-Glycerate 2-phosphate ⇌ Water + Phosphoenolpyruvate  (cytosol)
   Genes: 1197906.5.peg.1845

10. Pyruvate Kinase (PYK), EC 2.7.1.40
   ADP + proton + Phosphoenolpyruvate → ATP + pyruvate  (cytosol)
   Genes: g.25402.CDS.4580 or g.25402.CDS.522

11. L-Lactate Dehydrogenase (LDH_L), EC 1.1.1.27
   (S)-lactate + Nicotinamide adenine dinucleotide ⇌ proton + Nicotinamide adenine dinucleotide - reduced + pyruvate  (cytosol)
   Genes: g.25402.CDS.772 or g.25402.CDS.772

12. Pyruvate,phosphate dikinase. (PPDK), EC 2.7.9.1
   ATP + hydrogenphosphate + pyruvate → AMP + proton + Phosphoenolpyruvate + Diphosphate  (cytosol)
   Genes: g.25402.CDS.3634

13. Hexokinase (D-Glucose:ATP) (HEX1), EC 2.7.1.1, 2.7.1.2
   ATP + D-glucose → ADP + D-Glucose 6-phosphate + proton  (cytosol)

14. alpha-D-Glucose 6-phosphate ketol-isomerase (G6PI), EC 5.1.3.15, 5.3.1.9
   D-Glucose 6-phosphate ⇌ beta-D-glucose 6-phosphate  (cytosol)
   Genes: g.25402.CDS.1732

15. beta-D-Glucose 6-phosphate ketol-isomerase (G6PI3), EC 5.3.1.9
   beta-D-glucose 6-phosphate ⇌ D-Fructose 6-phosphate  (cytosol)
   Genes: g.25402.CDS.1732

16. Phosphofructokinase (PFK), EC 2.7.1.11
   ATP + D-Fructose 6-phosphate → ADP + D-Fructose 1,6-bisphosphate + proton  (cytosol)
   Genes: 1197906.5.peg.553

17. Fructose-Bisphosphate Aldolase (FBA), EC 4.1.2.13
   D-Fructose 1,6-bisphosphate ⇌ Dihydroxyacetone phosphate + Glyceraldehyde 3-phosphate  (cytosol)
   Genes: 1197906.5.peg.232

18. Triose-Phosphate Isomerase (TPI), EC 5.3.1.1
   Dihydroxyacetone phosphate ⇌ Glyceraldehyde 3-phosphate  (cytosol)
   Genes: 1197906.5.peg.1828

19. Glyceraldehyde-3-Phosphate Dehydrogenase (GAPD), EC 1.2.1.12, 1.2.1.59
   Glyceraldehyde 3-phosphate + Nicotinamide adenine dinucleotide + hydrogenphosphate ⇌ 3-Phospho-D-glyceroyl phosphate + proton + Nicotinamide adenine dinucleotide - reduced  (cytosol)
   Genes: 1197906.5.peg.2209 or 1197906.5.peg.234 or 1197906.5.peg.690

20. Acylphosphatase (ACYP), EC 3.6.1.7
   3-Phospho-D-glyceroyl phosphate + Water → 3-Phospho-D-glycerate + proton + hydrogenphosphate  (cytosol)
   Genes: g.25402.CDS.1565

21. Phosphoglycerate Kinase (PGK), EC 2.7.2.3
   3-Phospho-D-glycerate + ATP ⇌ 3-Phospho-D-glyceroyl phosphate + ADP  (cytosol)
   Genes: 1197906.5.peg.233

22. Diphosphoglyceromutase (DPGM), EC 5.4.2.4
   3-Phospho-D-glyceroyl phosphate ⇌ 2,3-bisphosphonato-D-glycerate(5-) + proton  (cytosol)
   Genes: g.25402.CDS.4067

23. D-Glyceraldehyde-3-phosphate:NADP+ oxidoreductase(phosphorylating) (GAPD_NADP)
   Glyceraldehyde 3-phosphate + Nicotinamide adenine dinucleotide phosphate + hydrogenphosphate ⇌ 3-Phospho-D-glyceroyl phosphate + proton + Nicotinamide adenine dinucleotide phosphate - reduced  (cytosol)
   Genes: 1197906.5.peg.234 or 1197906.5.peg.690

24. Phosphoglycerate Mutase (PGM), EC 5.4.2.1, 5.4.2.11, 5.4.2.12
   D-Glycerate 2-phosphate ⇌ 3-Phospho-D-glycerate  (cytosol)
   Genes: 1197906.5.peg.4249

25. Fructose-Bisphosphatase (FBP), EC 3.1.3.11
   D-Fructose 1,6-bisphosphate + Water → D-Fructose 6-phosphate + hydrogenphosphate  (cytosol)
   Genes: 1197906.5.peg.2128

26. Glucose-6-Phosphate Isomerase (PGI), EC 5.3.1.9
   D-Glucose 6-phosphate ⇌ D-Fructose 6-phosphate  (cytosol)
   Genes: 1197906.5.peg.1046

27. Phosphoglucomutase (PGMT), EC 5.4.2.2, 5.4.2.5, 5.4.2.8
   D-Glucose 1-phosphate ⇌ D-Glucose 6-phosphate  (cytosol)

28. Phosphoenolpyruvate Carboxykinase (GTP) (PEPCK)
   GTP + Oxaloacetate → carbon dioxide + GDP + Phosphoenolpyruvate  (cytosol)
   Genes: g.25402.CDS.4885

29. Phosphofructokinase (PFK_2), EC 2.7.1.11, 2.7.1.144, 2.7.1.56
   ATP + D-Tagatose 6-phosphate → ADP + proton + D-Tagatose 1,6-biphosphate  (cytosol)
   Genes: g.25402.CDS.766